One subsystem of KBase model GCF_000455605.1, a genome-scale metabolic model of Flavobacterium indicum GPTSA100-9 = DSM 17447: 5 reactions and 5 genes.
The model file names no subsystems; reactions are grouped by the subsystem or pathway that their identifiers have in BiGG, VMH, KEGG or MetaCyc, so a group may be only a fragment of its pathway.

reaction | equation | compartment | EC | gene rule | PMID
D-Fructose 1-phosphate D-glyceraldehyde-3-phosphate-lyase | D-fructose-1-phosphate ⇌ Glycerone-phosphate + D-Glyceraldehyde | cytosol | 4.1.2.13 | KQS_RS02385 | -
GDP-L-fucose:NADP+ 4-oxidoreductase (3,5-epimerizing) | NADP + GDP-L-fucose ⇌ NADPH + H+ + GDP-4-dehydro-D-rhamnose | cytosol | 1.1.1.271 | KQS_RS04705 | -
D-Mannose 6-phosphate 1,6-phosphomutase | D-mannose-6-phosphate ⇌ D-Mannose1-phosphate | cytosol | 5.4.2.8 | KQS_RS07370 | -
GDP:D-mannose-1-phosphate guanylyltransferase | GDP + D-Mannose1-phosphate ⇌ Phosphate + GDP-mannose | cytosol | 2.7.7.22 | KQS_RS03190 | -
GDP-mannose 4,6-hydro-lyase (GDP-4-dehydro-6-deoxy-D-mannose-forming) | GDP-mannose → H2O + GDP-4-dehydro-D-rhamnose | cytosol | 4.2.1.47 | KQS_RS04710 | -

Subsystem: Fructose and mannose metabolism